Pathway: Carotenoid biosynthesis - Staphylococcus aureus subsp. aureus ST398 (MRSA)
KEGG pathway sug00906
Organism: Staphylococcus aureus subsp. aureus ST398 (MRSA) (Prokaryotes > Bacteria > Bacilli > Staphylococcus)
Genes are placed on KEGG's reference pathway by orthology. The organism may not use every step.
Class: Metabolism > Metabolism of terpenoids and polyketides

Staphyloxanthin biosynthesis, bacteria, farnesyl-PP => staphyloxanthin (module M01038, complete in this genome):
(1) trans,trans-Farnesyl diphosphate => Presqualene diphosphate. 2 trans,trans-Farnesyl diphosphate <=> Diphosphate + Presqualene diphosphate (R00702, EC 2.5.1.96). Catalysed by 4,4'-diapophytoene synthase: SAPIG2613.
(2) Presqualene diphosphate => 4,4'-Diapophytoene. Presqualene diphosphate <=> 4,4'-Diapophytoene + Diphosphate (R09793, EC 2.5.1.96). Catalysed by 4,4'-diapophytoene synthase: SAPIG2613.
(3) 4,4'-Diapophytoene => 4,4'-Diaponeurosporene. 4,4'-Diapophytoene + 3 FAD <=> 4,4'-Diaponeurosporene + 3 FADH2 (R07653, EC 1.3.8.2). Catalysed by 4,4'-diapophytoene desaturase: SAPIG2612.
(4) 4,4'-Diaponeurosporene => 4,4'-Diaponeurosporen-4-al. 4,4'-Diaponeurosporene + 2 Reduced acceptor + 2 Oxygen <=> 4,4'-Diaponeurosporen-4-al + 2 Acceptor + 3 H2O (R09727, EC 1.14.99.44). Catalysed by diapolycopene oxygenase: SAPIG2615.
(5) 4,4'-Diaponeurosporen-4-al => 4,4'-Diaponeurosporenic acid. 4,4'-Diaponeurosporen-4-al + Reduced acceptor + Oxygen <=> 4,4'-Diaponeurosporenic acid + Acceptor + H2O (R09728, EC 1.2.99.-). Catalysed by 4,4'-diapolycopenoate synthase / 4,4'-diaponeurosporenal dehydrogenase: SAPIG2015; diapolycopene oxygenase: SAPIG2615.
(6) 4,4'-Diaponeurosporenic acid <=> Glucosyl-4,4'-diaponeurosporenoate (R07655, EC 2.4.1.-). Catalysed by 4,4'-diaponeurosporenoate glycosyltransferase: SAPIG2614.
(7) Glucosyl-4,4'-diaponeurosporenoate <=> Staphyloxanthin (R07656, EC 2.3.1.-). Catalysed by glycosyl-4,4'-diaponeurosporenoate acyltransferase: SAPIG2616.

Further reactions:
* 4,4'-Diaponeurosporene => 4,4'-Diaponeurosporenic acid. 4,4'-Diaponeurosporene + 3 Reduced acceptor + 3 Oxygen <=> 4,4'-Diaponeurosporenic acid + 3 Acceptor + 4 H2O (R07654). Catalysed by diapolycopene oxygenase: SAPIG2615.
* 4,4'-Diaponeurosporene => 4,4'-Diapolycopene. 4,4'-Diaponeurosporene + FAD <=> 4,4'-Diapolycopene + FADH2 (R09746, EC 1.3.8.2). Catalysed by 4,4'-diapophytoene desaturase: SAPIG2612.
* 4,4'-Diapolycopene => 4,4'-Diapolycopenedial. 4,4'-Diapolycopene + 4 Reduced acceptor + 4 Oxygen <=> 4,4'-Diapolycopenedial + 4 Acceptor + 6 H2O (R09671, EC 1.14.99.44). Catalysed by diapolycopene oxygenase: SAPIG2615.
* 4,4'-Diapolycopenedial => 4,4'-Diapolycopene-4,4'-dioate. 4,4'-Diapolycopenedial + 2 H2O + 2 Acceptor <=> 4,4'-Diapolycopene-4,4'-dioate + 2 Reduced acceptor (R11914, EC 1.2.99.10). Catalysed by 4,4'-diapolycopenoate synthase / 4,4'-diaponeurosporenal dehydrogenase: SAPIG2015.

Modules complete in this genome:
* Staphyloxanthin biosynthesis, bacteria, farnesyl-PP => staphyloxanthin (M01038)
